Pentose phosphate pathway in Bacteroides fragilis CL03T12C07
Subsystem of 997879.7 (emmamglass/PATHGENN), a genome-scale metabolic model of Bacteroides fragilis CL03T12C07. It holds 17 reactions and 22 genes.
The model file names no subsystems; reactions are grouped by the subsystem or pathway that their identifiers have in BiGG, VMH, KEGG or MetaCyc, so a group may be only a fragment of its pathway.
Identifiers like bfr:BF1478 are KEGG genes, often of other species, which seem to stand in for this genome's matching genes.

1. Phosphoglucomutase, EC 5.4.2.2, 5.4.2.7
   Ribose 1-phosphate <=> alpha-D-Ribose 5-phosphate  (cytosol)
   Genes: bfr:BF1478 or salx:SALLE_v1c03860

2. Transketolase, EC 2.2.1.1
   D-Xylulose5-phosphate + alpha-D-Ribose 5-phosphate <=> Glyceraldehyde3-phosphate + Sedoheptulose7-phosphate  (cytosol)
   Genes: mpk:VL20_2422 or bhf:C3V43_13610 or bfr:BF1652

3. D-Fructose 6-phosphate:D-glyceraldehyde-3-phosphate glycolaldehyde transferase, EC 2.2.1.1
   D-Xylulose5-phosphate + D-Erythrose4-phosphate <=> 6-O-phosphonato-beta-D-fructofuranose + Glyceraldehyde3-phosphate  (cytosol)
   Genes: mpk:VL20_2422 or bhf:C3V43_13610 or bfr:BF1652

4. 2-Dehydro-3-Deoxy-D-Gluconate-6-Phosphate D-Glyceraldehyde-3-Phosphate-Lyase, EC 4.1.2.-, 4.1.2.14
   2-Keto-3-deoxy-6-phosphogluconate <=> Pyruvate + Glyceraldehyde3-phosphate  (cytosol)
   Genes: bfr:BF2699

5. Transaldolase, EC 2.2.1.2
   Glyceraldehyde3-phosphate + Sedoheptulose7-phosphate <=> D-fructose-6-phosphate + D-Erythrose4-phosphate  (cytosol)
   Genes: bfr:BF3242

6. 2-Deoxy-D-Ribose-5-Phosphate Acetaldehyde-Lyase (D-Glyceraldehyde-3-Phosphate-Forming), EC 4.1.2.4
   deoxyribose-5-phosphate <=> Acetaldehyde + Glyceraldehyde3-phosphate  (cytosol)
   Genes: bfg:BF638R_0096

7. D-Glucono-1,5-lactone lactonohydrolase, EC 3.1.1.17
   Gluconolactone + H2O <=> GLCN + H+  (cytosol)
   Genes: psl:Psta_4204

8. ATP:(R)-glycerate 2-phosphotransferase, EC 2.7.1.-, 2.7.1.165, 2.7.1.31
   ATP + Glycerate <=> ADP + H+ + 2-Phospho-D-glycerate  (cytosol)
   Genes: arn:CGK93_10720 or caer:CSV91_07250

9. Ribokinase, EC 2.7.1.15
   D-Ribose + ATP <=> ADP + H+ + ribose-5-phosphate  (cytosol)
   Genes: mbj:KQ51_01759 or blf:BLIF_1546

10. 5-phosphoribose isomerase, EC 5.3.1.6
   ribose-5-phosphate <=> D-Ribulose5-phosphate  (cytosol)
   Genes: bfr:BF1651 or bfr:BF3677

11. Erythrose-4-Phosphate Epimerase, EC 5.1.3.1
   D-Ribulose5-phosphate <=> D-Xylulose5-phosphate  (cytosol)
   Genes: bfb:VU15_17450

12. Phosphogluconate Dehydrogenase (Decarboxylating), EC 1.1.1.351, 1.1.1.44
   NADP + 6-Phospho-D-gluconate <=> NADPH + CO2 + D-Ribulose5-phosphate  (cytosol)
   Genes: bfs:BF9343_1836

13. 5-phosphoribose pyrophosphorylase, EC 2.7.6.1
   ATP + ribose-5-phosphate <=> AMP + H+ + PRPP  (cytosol)
   Genes: bfb:VU15_09685

14. Deoxyribokinase, EC 2.7.1.15
   deoxyribose-5-phosphate + ADP + H+ <=> Thyminose + ATP  (cytosol)
   Genes: mbj:KQ51_01759 or blf:BLIF_1546

15. 6-phosphoglucose dehydrogenase, EC 1.1.1.49
   NADP + beta-D-Glucose 6-phosphate <=> NADPH + H+ + 6-phospho-D-glucono-1-5-lactone  (cytosol)
   Genes: bfr:BF1854

16. 6-Phosphogluconolactonase, EC 3.1.1.31
   6-phospho-D-glucono-1-5-lactone + H2O <=> 6-Phospho-D-gluconate + H+  (cytosol)
   Genes: bfs:BF9343_1838 or bfs:BF9343_0994

17. ATP:2-dehydro-3-deoxy-D-gluconate 6-phosphotransferase, EC 2.7.1.45
   ATP + 2-keto-3-deoxygluconate <=> 2-Dehydro-3-deoxy-D-galactonate 6-phosphate + ADP + H+  (cytosol)
   Genes: bfr:BF2700

Genes: bfr:BF1651, bfr:BF3677, bfs:BF9343_1838, bfs:BF9343_0994, mpk:VL20_2422, bhf:C3V43_13610, bfr:BF1652, bfr:BF1478, salx:SALLE_v1c03860, bfr:BF2699, bfb:VU15_17450, bfr:BF3242, bfb:VU15_09685, psl:Psta_4204, arn:CGK93_10720, caer:CSV91_07250, mbj:KQ51_01759, blf:BLIF_1546, bfs:BF9343_1836, bfr:BF1854, bfg:BF638R_0096, bfr:BF2700